PWY-6124, PWY-6123 in an organism or community that the file does not name
Subsystem of Generated from BioCyc Pathway/Genome Database (SystemsBioinformatics/pub-data), a genome-scale metabolic model of an organism or community that the file does not name. It holds 4 reactions and 3 genes.

- L-aspartate + 5-amino-1-(5-phospho-D-ribosyl)imidazole-4-carboxylate + ATP => 5'-phosphoribosyl-4-(N-succinocarboxamide)-5-aminoimidazole + ADP + phosphate + H+ in the CCO-CYTOSOL. 1-(5-Phosphoribosyl)-5-amino-4-carboxyimidazole:L-aspartate ligase (EC 6.3.2.6), encoded by BP1521. BIOCYC: SAICARSYN-RXN
- 5'-phosphoribosyl-4-(N-succinocarboxamide)-5-aminoimidazole => fumarate + 5-amino-1-(5-phospho-D-ribosyl)imidazole-4-carboxamide in the CCO-CYTOSOL. 1-(5'-Phosphoribosyl)-5-amino-4-(N-succinocarboxamide)-imidazole (EC 4.3.2.2), encoded by BP2890. BIOCYC: AICARSYN-RXN
- a 10-formyltetrahydrofolate + 5-amino-1-(5-phospho-D-ribosyl)imidazole-4-carboxamide => 5-formamido-1-(5-phospho-D-ribosyl)-imidazole-4-carboxamide + a tetrahydrofolate in the CCO-CYTOSOL. 10-Formyltetrahydrofolate:5'-phosphoribosyl-5-amino-4- (EC 2.1.2.3), encoded by BP3416. BIOCYC: AICARTRANSFORM-RXN
- 5-formamido-1-(5-phospho-D-ribosyl)-imidazole-4-carboxamide => IMP + H2O in the CCO-CYTOSOL. IMP 1,2-hydrolase (decyclizing) (EC 3.5.4.10), encoded by BP3416. BIOCYC: IMPCYCLOHYDROLASE-RXN

Genes: BP1521, BP3416, BP2890